Cardiolipin Biosynthesis CL(i-13:0/15:0/i-19:0/24:0) (SMP0680636)

Organism: Rattus norvegicus
Category: Metabolite Pathway / Metabolic
Propagated by homology from SMP0232908

Description
Cardiolipin (CL) is an important component of the inner mitochondrial membrane where it constitutes about 20% of the total lipid composition. It is essential for the optimal function of numerous enzymes that are involved in mitochondrial energy metabolism (Wikipedia). Cardiolipin biosynthesis occurs mainly in the mitochondria, but there also exists an alternative synthesis route for CDP-diacylglycerol that takes place in the endoplasmic reticulum. This second route may supplement this pathway. All membrane-localized enzymes are coloured dark green in the image. First, dihydroxyacetone phosphate (or glycerone phosphate) from glycolysis is used by the cytosolic enzyme glycerol-3-phosphate dehydrogenase [NAD(+)] to synthesize sn-glycerol 3-phosphate. Second, the mitochondrial outer membrane enzyme glycerol-3-phosphate acyltransferase esterifies an acyl-group to the sn-1 position of sn-glycerol 3-phosphate to form 1-acyl-sn-glycerol 3-phosphate (lysophosphatidic acid or LPA). Third, the enzyme 1-acyl-sn-glycerol-3-phosphate acyltransferase converts LPA into phosphatidic acid (PA or 1,2-diacyl-sn-glycerol 3-phosphate) by esterifying an acyl-group to the sn-2 position of the glycerol backbone. PA is then transferred to the inner mitochondrial membrane to continue cardiolipin synthesis. Fourth, magnesium-dependent phosphatidate cytidylyltransferase catalyzes the conversion of PA into CDP-diacylglycerol. Fifth, CDP-diacylglycerol--glycerol-3-phosphate 3-phosphatidyltransferase synthesizes phosphatidylglycerophosphate (PGP). Sixth, phosphatidylglycerophosphatase and protein-tyrosine phosphatase dephosphorylates PGP to form phosphatidylglycerol (PG). Last, cardiolipin synthase catalyzes the synthesis of cardiolipin by transferring a phosphatidyl group from a second CDP-diacylglycerol to PG. It requires a divalent metal cation cofactor.

References
PMID 15057822, PMID 22673903, PMID 15489334, PMID 15632090